One subsystem of AGORA2 Clostridium botulinum B str Eklund 17B, a genome-scale metabolic model of Clostridium botulinum B str Eklund 17B, version 2.01: 11 reactions and 10 genes.

1. 2 dehydropantoate formaldehyde lyase 3 methyl 2 oxobutanoate forming
   2-Dehydropantoate <-> 3-methyl-2-oxobutanoate + formaldehyde  (cytosol)
   Genes: CB17B_RS05380

2. acyl-carrier protein synthase, EC 2.7.8.7
   apoprotein + CoA -> acyl carrier protein + H+ + adenosine 3,5-bismonophosphate(4-)  (cytosol)
   Genes: CB17B_RS16130 or (WP_012423689.1 or CB17B_RS04435)

3. 2-dehydropantoate 2-reductase, EC 1.1.1.169
   2-Dehydropantoate + H+ + NADPH -> NADP+ + (R)-Pantoate  (cytosol)
   Genes: 508765.6.1070.peg

4. pantothenate synthase, EC 6.3.2.1
   beta-alanine + ATP + (R)-Pantoate -> AMP + H+ + (R)-Pantothenate + Diphosphate  (cytosol)

5. Pantothenate Kinase, EC 2.7.1.33
   ATP + (R)-Pantothenate -> D-4-Phosphopantothenate + ADP + H+  (cytosol)
   Genes: 508765.6.155_9.peg

6. Phosphopantothenate-Cysteine Ligase, EC 6.3.2.-, 6.3.2.5
   D-4-Phosphopantothenate + ATP + L-cysteine -> N-((R)-4-Phosphopantothenoyl)-L-cysteine + AMP + H+ + Diphosphate  (cytosol)
   Genes: CB17B_RS05895

7. Phosphopantothenoylcysteine Decarboxylase, EC 4.1.1.36
   N-((R)-4-Phosphopantothenoyl)-L-cysteine + H+ -> CO2 + Pantetheine 4-phosphate  (cytosol)
   Genes: 508765.6.1144.peg

8. Phosphopantetheine Adenylyltransferase (Ec 2.7.7.3)
   ATP + H+ + Pantetheine 4-phosphate -> Dephospho-CoA + Diphosphate  (cytosol)
   Genes: 508765.6.1161_15.peg

9. Dephospho Coenzyme A Kinase, EC 2.7.1.24
   ATP + Dephospho-CoA -> ADP + CoA + H+  (cytosol)
   Genes: 508765.6.2557_12.peg

10. ATP:Pantothenate 4-Phosphotransferase, EC 2.7.1.33
   ATP + pantetheine <-> ADP + H+ + Pantetheine 4-phosphate  (cytosol)
   Genes: 508765.6.155_9.peg

11. (R)-4-Phosphopantothenate:L-Cysteine Ligase Ec:6.3.2.5
   D-4-Phosphopantothenate + CTP + L-cysteine -> N-((R)-4-Phosphopantothenoyl)-L-cysteine + CMP + H+ + Diphosphate  (cytosol)
   Genes: 508765.6.1144.peg

Genes: CB17B_RS05380, CB17B_RS16130, WP_012423689.1, CB17B_RS04435, 508765.6.2557_12.peg, 508765.6.1070.peg, 508765.6.155_9.peg, 508765.6.1144.peg, CB17B_RS05895, 508765.6.1161_15.peg

Subsystem: CoA synthesis